One subsystem of AGORA2 Salmonella enterica subsp enterica serovar Newport str Levine 1, a genome-scale metabolic model of Salmonella enterica subsp enterica serovar Newport str Levine 1, version 2.01: 16 reactions and 20 genes.

1. ATP:2-deoxy-5-hydroxymethylcytidine-5-diphosphate phosphotransferase
   2-Deoxy-5-hydroxymethylcytidine-5-diphosphate + ATP <-> 2-Deoxy-5-hydroxymethylcytidine-5-triphosphate + ADP  (cytosol)
   Genes: WP_000963846.1

2. Cytosine Deaminase, EC 3.5.4.1
   cytosine + Water + proton -> Ammonium + uracil  (cytosol)
   Genes: WP_001180683.1 or SEENLE01_RS02570
   Rhea 20608; KEGG R00974; MetaNetX MNXR96927

3. Pyrimidine-Nucleoside Phosphorylase (Uracil), EC 2.4.2.2, 2.4.2.3
   hydrogenphosphate + Uridine <-> alpha-D-Ribose 1-phosphate + uracil  (cytosol)
   Genes: WP_000045169.1 or SEENLE01_RS23890
   Rhea 24391; KEGG R01876; MetaNetX MNXR103377

4. dCTP aminohydrolase (dUMP-forming)
   dCTP + 2 Water -> dUMP + Ammonium + Diphosphate  (cytosol)
   Genes: SEENLE01_RS08385 or WP_000553526.1
   MetaNetX MNXR93919

5. 5-Nucleotidase (dUMP), EC 3.1.3.5, 3.1.3.89
   dUMP + Water -> Deoxyuridine + hydrogenphosphate  (cytosol)
   Genes: (SEENLE01_RS17970 or SEENLE01_RS23170 or SEENLE01_RS20445) or SEENLE01_RS04785
   Rhea 29358; KEGG R02102; MetaNetX MNXR102028

6. Dihydropyrimidinase (5, 6-Dihydrouracil), EC 3.5.2.2
   5,6-dihydrouracil + Water -> N-carbamoyl-beta-alaninate + proton  (cytosol)
   Genes: SEENLE01_RS06875
   Rhea 16124; KEGG R02269; MetaNetX MNXR97432

7. Dihydropyrimidinase (Dihydrothymine), EC 3.5.2.2
   5,6-dihydrothymine + Water -> 3-Ureidoisobutyrate + proton  (cytosol)
   Genes: SEENLE01_RS06875
   MetaNetX MNXR97433

8. DUTP Diphosphatase, EC 3.6.1.-, 3.6.1.23, 3.6.1.9
   dUTP + Water -> dUMP + proton + Diphosphate  (cytosol)
   Genes: (WP_000976078.1 or SEENLE01_RS00510) or (WP_001520197.1 or WP_001281933.1 or SEENLE01_RS03255)
   Rhea 10251; KEGG R02100; MetaNetX MNXR97822

9. 5-Methylcytosine aminohydrolase, EC 3.5.4.1
   5-Methylcytosine + Water + proton -> Ammonium + Thymine  (cytosol)
   Genes: SEENLE01_RS02570 or WP_001180683.1
   MetaNetX MNXR83288

10. Thymidine Phosphorylase, EC 2.4.2.2, 2.4.2.4
   hydrogenphosphate + Thymidine <-> 2-Deoxy-D-ribose 1-phosphate + Thymine  (cytosol)
   Genes: WP_000477838.1 or SEENLE01_RS20785
   KEGG R01570; MetaNetX MNXR104887

11. 5-Nucleotidase (UMP), EC 3.1.3.5
   Water + UMP -> hydrogenphosphate + Uridine  (cytosol)
   Genes: SEENLE01_RS17970 or SEENLE01_RS23170 or SEENLE01_RS20445
   Rhea 29362; KEGG R00963; MetaNetX MNXR102032

12. 5-Nucleotidase (dCMP), EC 3.1.3.5, 3.1.3.89
   dCMP + Water -> Deoxycytidine + hydrogenphosphate  (cytosol)
   Genes: SEENLE01_RS17970 or SEENLE01_RS20445 or SEENLE01_RS23170
   Rhea 29366; KEGG R01664; MetaNetX MNXR102033

13. Deoxycytidine Deaminase, EC 3.5.4.5
   Deoxycytidine + Water + proton -> Deoxyuridine + Ammonium  (cytosol)
   Genes: (WP_000553526.1 or SEENLE01_RS08385) or SEENLE01_RS17730
   Rhea 13436; KEGG R02485; MetaNetX MNXR97207

14. 5-Nucleotidase (CMP), EC 3.1.3.5, 3.1.3.91
   CMP + Water -> Cytidine + hydrogenphosphate  (cytosol)
   Genes: SEENLE01_RS17970 or SEENLE01_RS20445 or SEENLE01_RS23170
   Rhea 29370; KEGG R00511; MetaNetX MNXR102034

15. Cytidine Deaminase, EC 3.5.4.5
   Cytidine + Water + proton -> Ammonium + Uridine  (cytosol)
   Genes: (WP_000553526.1 or SEENLE01_RS08385) or SEENLE01_RS17730
   Rhea 16072; KEGG R01878; MetaNetX MNXR97039

16. 5-Nucleotidase (dTMP), EC 3.1.3.35, 3.1.3.5, 3.1.3.89
   dTMP + Water -> hydrogenphosphate + Thymidine  (cytosol)
   Genes: SEENLE01_RS20445 or SEENLE01_RS23170 or SEENLE01_RS17970
   Rhea 11083; KEGG R01569; MetaNetX MNXR102035

Genes: WP_000963846.1, WP_001180683.1, SEENLE01_RS02570, WP_000553526.1, SEENLE01_RS08385, SEENLE01_RS17730, SEENLE01_RS06875, WP_000976078.1, SEENLE01_RS00510, WP_001520197.1, WP_001281933.1, SEENLE01_RS03255, SEENLE01_RS17970, SEENLE01_RS23170, SEENLE01_RS20445, SEENLE01_RS04785, WP_000045169.1, SEENLE01_RS23890, WP_000477838.1, SEENLE01_RS20785

Subsystem: Pyrimidine catabolism